Organism: Homo sapiens
Category: Metabolite Pathway / Metabolic

Description
A triglyceride (TG, triacylglycerol, TAG, or triacylglyceride) is an ester derived from glycerol and three fatty acids. Triglycerides are the main constituents of body fat in humans and other animals, as well as vegetable fat. They are also present in the blood to enable the bidirectional transference of adipose fat and blood glucose from the liver, and are a major component of human skin oils. (Wikipedia) De novo biosynthesis of triglycerides is also known as the phosphatidic acid pathway, and it is mainly associated with the liver and adipose tissue. All membrane-localized enzymes are coloured dark green in the image. First, dihydroxyacetone phosphate (or glycerone phosphate) from glycolysis is used by the cytosolic enzyme glycerol-3-phosphate dehydrogenase [NAD(+)] to synthesize sn-glycerol 3-phosphate. Second, the mitochondrial outer membrane enzyme glycerol-3-phosphate acyltransferase esterifies an acyl-group to the sn-1 position of sn-glycerol 3-phosphate to form 1-acyl-sn-glycerol 3-phosphate (lysophosphatidic acid or LPA). The next three steps are localized to the endoplasmic reticulum membrane. The enzyme 1-acyl-sn-glycerol-3-phosphate acyltransferase converts LPA into phosphatidic acid (1,2-diacyl-sn-glycerol 3-phosphate) by esterifying an acyl-group to the sn-2 position of the glycerol backbone. Next, magnesium-dependent phosphatidate phosphatase catalyzes the conversion of phosphatidic acid into diacylglycerol. Last, the enzyme diacylglycerol O-acyltransferase synthesizes triacylglycerol from diacylglycerol and a fatty acyl-CoA.

Steps
1. NADH + Dihydroxyacetone phosphate + Hydrogen Ion => NAD + Glycerol 3-phosphate; catalyst: Glycerol-3-phosphate dehydrogenase [NAD(+)], cytoplasmic (GPD1)
2. Eicosanoyl-CoA + Glycerol 3-phosphate => Coenzyme A + LPA(20:0/0:0); catalyst: Glycerol-3-phosphate acyltransferase 1, mitochondrial (GPAM)
3. Linoleoyl-CoA + LPA(20:0/0:0) => Coenzyme A + PA(20:0/18:2(9Z,12Z)); catalyst: 1-acyl-sn-glycerol-3-phosphate acyltransferase alpha (AGPAT1)
4. Water + PA(20:0/18:2(9Z,12Z)) => Phosphate + DG(20:0/18:2(9Z,12Z)/0:0); catalyst: Phosphatidate phosphatase LPIN1 (LPIN1)
5. Palmitoleyl-CoA + DG(20:0/18:2(9Z,12Z)/0:0) => TG(20:0/18:2(9Z,12Z)/16:1(9Z)) + Coenzyme A; catalyst: Diacylglycerol O-acyltransferase 1 (DGAT1)

Linked pathways
Glycolysis via Dihydroxyacetone phosphate

Proteins
Glycerol-3-phosphate acyltransferase 1, mitochondrial (GPAM, Q9HCL2); Glycerol-3-phosphate dehydrogenase [NAD(+)], cytoplasmic (GPD1, P21695); 1-acyl-sn-glycerol-3-phosphate acyltransferase alpha (AGPAT1, Q99943); Diacylglycerol O-acyltransferase 1 (DGAT1, O75907); Phosphatidate phosphatase LPIN1 (LPIN1, Q14693)

Metabolites
Coenzyme A; DG(20:0/18:2(9Z,12Z)/0:0); Dihydroxyacetone phosphate; Eicosanoyl-CoA; Glycerol 3-phosphate; Hydrogen Ion; LPA(20:0/0:0); Linoleoyl-CoA; NAD; NADH; PA(20:0/18:2(9Z,12Z)); Palmitoleyl-CoA; Phosphate; TG(20:0/18:2(9Z,12Z)/16:1(9Z)); Water

References
PMID 18238778, PMID 21873652, PMID 16214399, PMID 8944226, PMID 24549054, PMID 7772607, PMID 14702039, PMID 17974005

Pathway: De Novo Triacylglycerol Biosynthesis TG(20:0/18:2(9Z,12Z)/16:1(9Z)) (SMP0019207, PW020082)